# RNA polymerase - Flavobacterium sp. SLB02
KEGG pathway flz03020
Organism: Flavobacterium sp. SLB02 (Prokaryotes > Bacteria > Bacteroidota > Flavobacterium)
Projected from a reference pathway through KEGG orthologs, so not all of it need apply to this organism.
Only part of this genome's gene assignments is listed here.
Class: Genetic Information Processing > Transcription

## Genes
rpoB (GIY83_14935): DNA-directed RNA polymerase subunit beta [K03043; EC 2.7.7.6]
rpoC (GIY83_14930): DNA-directed RNA polymerase subunit beta' [K03046; EC 2.7.7.6]
